Path2Models BMID000000141112: Geraniol degradation
Organism: Pyrobaculum islandicum (strain DSM 4184 / JCM 9189)
4 reactions and 2 genes.
The model assigns no subsystems; reactions are grouped by the KEGG pathway of their KEGG reaction, so a group may be only a fragment of its pathway. Arrows are two-way because the pipeline did not curate directions.

1. 3-methylcrotonyl-CoA:acetyl-CoA C-acyltransferase, EC 2.3.1.16
   CoA + 5-methyl-3-oxo-4-hexenoyl-CoA <-> acetyl-CoA(4-) + 3-methylbut-2-enoyl-CoA  (intracellular)
   Genes: PISL_RS04185 [Pisl_0813]

2. 7-methyl-3-oxo-6-octenoyl-CoA:acetyl-CoA C-acyltransferase, EC 2.3.1.-, 2.3.1.16
   CoA + 7-methyl-3-oxooct-6-enoyl-CoA OK <-> acetyl-CoA(4-) + 5-methylhex-4-enoyl-CoA  (intracellular)
   Genes: PISL_RS04185 [Pisl_0813]

3. R08092, EC 1.3.99.-
   FADH2 + (2E)-5-methylhexa-2,4-dienoyl-CoA <-> 5-methylhex-4-enoyl-CoA + FAD  (intracellular)
   Genes: PISL_RS10120 [Pisl_1964]

4. R08099
   geranial <-> neral  (intracellular)